# Cardiolipin Biosynthesis CL(8:0/i-18:0/i-21:0/i-24:0) (PW478927)

Organism: Homo sapiens
Category: Metabolic

## Summary
Cardiolipin (CL) is an important component of the inner mitochondrial membrane where it constitutes about 20% of the total lipid composition. It is essential for the optimal function of numerous enzymes that are involved in mitochondrial energy metabolism (Wikipedia). Cardiolipin biosynthesis occurs mainly in the mitochondria, but there also exists an alternative synthesis route for CDP-diacylglycerol that takes place in the endoplasmic reticulum. This second route may supplement this pathway. All membrane-localized enzymes are coloured dark green in the image. First, dihydroxyacetone phosphate (or glycerone phosphate) from glycolysis is used by the cytosolic enzyme glycerol-3-phosphate dehydrogenase [NAD(+)] to synthesize sn-glycerol 3-phosphate. Second, the mitochondrial outer membrane enzyme glycerol-3-phosphate acyltransferase esterifies an acyl-group to the sn-1 position of sn-glycerol 3-phosphate to form 1-acyl-sn-glycerol 3-phosphate (lysophosphatidic acid or LPA). Third, the enzyme 1-acyl-sn-glycerol-3-phosphate acyltransferase converts LPA into phosphatidic acid (PA or 1,2-diacyl-sn-glycerol 3-phosphate) by esterifying an acyl-group to the sn-2 position of the glycerol backbone. PA is then transferred to the inner mitochondrial membrane to continue cardiolipin synthesis. Fourth, magnesium-dependent phosphatidate cytidylyltransferase catalyzes the conversion of PA into CDP-diacylglycerol. Fifth, CDP-diacylglycerol--glycerol-3-phosphate 3-phosphatidyltransferase synthesizes phosphatidylglycerophosphate (PGP). Sixth, phosphatidylglycerophosphatase and protein-tyrosine phosphatase dephosphorylates PGP to form phosphatidylglycerol (PG). Last, cardiolipin synthase catalyzes the synthesis of cardiolipin by transferring a phosphatidyl group from a second CDP-diacylglycerol to PG. It requires a divalent metal cation cofactor.

## Reactions among these elements
1. Dihydroxyacetone phosphate + NADH => Glycerol 3-phosphate + NAD; enzyme: Glycerol-3-phosphate dehydrogenase [NAD(+)], cytoplasmic (GPD1)
2. Octanoyl-CoA + Glycerol 3-phosphate => Coenzyme A + LysoPA(8:0/0:0); enzyme: Glycerol-3-phosphate acyltransferase (GPAM)
3. LysoPA(8:0/0:0) + Isooctadecanoyl-CoA => Coenzyme A + PA(8:0/i-18:0); enzyme: 1-Acyl-sn-glycerol-3-phosphate acyltransferase epsilon

## Proteins
Glycerol-3-phosphate dehydrogenase [NAD(+)], cytoplasmic (GPD1, P21695); 1-Acyl-sn-glycerol-3-phosphate acyltransferase epsilon (AGPAT5, Q9NUQ2); Phosphatidate cytidylyltransferase 2 (CDS2, O95674); CDP-diacylglycerol--glycerol-3-phosphate 3-phosphatidyltransferase, mitochondrial (PGS1, Q32NB8); Phosphatidylglycerophosphatase and protein-tyrosine phosphatase 1 (PTPMT1, Q8WUK0); Cardiolipin synthase (CRLS1, Q9UJA2); Glycerol-3-phosphate acyltransferase

## Genes in the diagram
GPAM

## Metabolites
CDP-DG(i-21:0/i-24:0); Coenzyme A; Cytidine monophosphate; Cytidine triphosphate; Dihydroxyacetone phosphate; Glycerol 3-phosphate; Hydrogen Ion; Isooctadecanoyl-CoA; LysoPA(8:0/0:0); NAD; NADH; Octanoyl-CoA; PA(8:0/i-18:0); PG(16:0/16:0); Phosphate; Pyrophosphate; Water

## References
PMID 16678169, PMID 21173190, PMID 22409430, PMID 16460752